# Cardiolipin Biosynthesis CL(10:0/12:0/i-20:0/a-25:0) (SMP0176937, PW178629)

Organism: Homo sapiens
Category: Metabolite Pathway / Metabolic

## Reactions among these elements
1. Dihydroxyacetone phosphate + NADH => Glycerol 3-phosphate + NAD; catalyst: Glycerol-3-phosphate dehydrogenase [NAD(+)], cytoplasmic (GPD1)
2. Decanoyl-CoA + Glycerol 3-phosphate => Coenzyme A + LysoPA(10:0/0:0); catalyst: Glycerol-3-phosphate acyltransferase (GPAM), glycerol-3-phosphate acyltransferase
3. LysoPA(10:0/0:0) + Lauroyl-CoA => Coenzyme A + PA(10:0/12:0); catalyst: 1-Acyl-sn-glycerol-3-phosphate acyltransferase epsilon

## Proteins
Glycerol-3-phosphate dehydrogenase [NAD(+)], cytoplasmic (GPD1, P21695); 1-Acyl-sn-glycerol-3-phosphate acyltransferase epsilon (AGPAT5, Q9NUQ2); Phosphatidate cytidylyltransferase 2 (CDS2, O95674); CDP-diacylglycerol--glycerol-3-phosphate 3-phosphatidyltransferase, mitochondrial (PGS1, Q32NB8); Phosphatidylglycerophosphatase and protein-tyrosine phosphatase 1 (PTPMT1, Q8WUK0); Cardiolipin synthase (CRLS1, Q9UJA2); Glycerol-3-phosphate acyltransferase

## Genes in the diagram
GPAM

## Metabolites
CDP-DG(10:0/12:0); CDP-DG(i-20:0/a-25:0); Coenzyme A; Cytidine monophosphate; Cytidine triphosphate; Decanoyl-CoA; Dihydroxyacetone phosphate; Glycerol 3-phosphate; Hydrogen Ion; Lauroyl-CoA; LysoPA(10:0/0:0); NAD; NADH; PA(10:0/12:0); PG(16:0/16:0); PGP(10:0/12:0); Phosphate; Pyrophosphate; Water

## Summary
Cardiolipin (CL) is an important component of the inner mitochondrial membrane where it constitutes about 20% of the total lipid composition. It is essential for the optimal function of numerous enzymes that are involved in mitochondrial energy metabolism (Wikipedia). Cardiolipin biosynthesis occurs mainly in the mitochondria, but there also exists an alternative synthesis route for CDP-diacylglycerol that takes place in the endoplasmic reticulum. This second route may supplement this pathway. All membrane-localized enzymes are coloured dark green in the image. First, dihydroxyacetone phosphate (or glycerone phosphate) from glycolysis is used by the cytosolic enzyme glycerol-3-phosphate dehydrogenase [NAD(+)] to synthesize sn-glycerol 3-phosphate. Second, the mitochondrial outer membrane enzyme glycerol-3-phosphate acyltransferase esterifies an acyl-group to the sn-1 position of sn-glycerol 3-phosphate to form 1-acyl-sn-glycerol 3-phosphate (lysophosphatidic acid or LPA). Third, the enzyme 1-acyl-sn-glycerol-3-phosphate acyltransferase converts LPA into phosphatidic acid (PA or 1,2-diacyl-sn-glycerol 3-phosphate) by esterifying an acyl-group to the sn-2 position of the glycerol backbone. PA is then transferred to the inner mitochondrial membrane to continue cardiolipin synthesis. Fourth, magnesium-dependent phosphatidate cytidylyltransferase catalyzes the conversion of PA into CDP-diacylglycerol. Fifth, CDP-diacylglycerol--glycerol-3-phosphate 3-phosphatidyltransferase synthesizes phosphatidylglycerophosphate (PGP). Sixth, phosphatidylglycerophosphatase and protein-tyrosine phosphatase dephosphorylates PGP to form phosphatidylglycerol (PG). Last, cardiolipin synthase catalyzes the synthesis of cardiolipin by transferring a phosphatidyl group from a second CDP-diacylglycerol to PG. It requires a divalent metal cation cofactor.

## References
PMID 16678169, PMID 21173190, PMID 22409430, PMID 18238778, PMID 16460752, PMID 24549054, PMID 7772607, PMID 14702039, PMID 17974005